One subsystem of KBase model GCF_000284515.1, a genome-scale metabolic model of Halobacillus halophilus DSM 2266: 5 reactions and 16 genes.
The model file names no subsystems; reactions are grouped by the subsystem or pathway that their identifiers have in BiGG, VMH, KEGG or MetaCyc, so a group may be only a fragment of its pathway.

1. (S)-3-Hydroxybutanoyl-CoA:NAD+ oxidoreductase, EC 1.1.1.211, 1.1.1.35
   NAD + (S)-3-Hydroxybutyryl-CoA <-> NADH + H+ + Acetoacetyl-CoA  (cytosol)
   Genes: HBHAL_RS19030 and HBHAL_RS15985 and HBHAL_RS14370 and HBHAL_RS04005 and HBHAL_RS15990

2. Acetyl-CoA:acetyl-CoA C-acetyltransferase, EC 2.3.1.9
   2 Acetyl-CoA <-> CoA + Acetoacetyl-CoA  (cytosol)
   Genes: HBHAL_RS17615 or (HBHAL_RS02750 and HBHAL_RS14365 and HBHAL_RS02815 and HBHAL_RS05120 and HBHAL_RS19035) or (HBHAL_RS02750 and HBHAL_RS14365 and HBHAL_RS02815 and HBHAL_RS05120 and HBHAL_RS19035)

3. (S)-3-Hydroxybutanoyl-CoA hydro-lyase, EC 4.2.1.-, 4.2.1.17, 4.2.1.55
   (S)-3-Hydroxybutyryl-CoA <-> H2O + Crotonyl-CoA  (cytosol)
   Genes: HBHAL_RS04030 and HBHAL_RS13305 and HBHAL_RS09135 and HBHAL_RS05985

4. Butanoyl-CoA:oxygen 2-oxidoreductase, EC 1.3.3.6, 1.3.8.1, 1.3.99.-
   Crotonyl-CoA + FADH2 -> FAD + H+ + Butyryl-CoA  (cytosol)
   Genes: HBHAL_RS10570

5. Fatty acid oxidation (double bond on odd num. carbon), peroxisomal
   8 NADH + 9 Acetyl-CoA + 7 H2O2 + 9 H+ -> 8 H2O + 8 NAD + 7 O2 + 8 CoA + Octadecenoyl-CoA  (cytosol)

Subsystem: Fatty Acid Degradation